galactolipid synthesis, prokaryotic pathway in an organism or community that the file does not name
Subsystem of Model Exported from COBRA Toolbox (emilpaulitz/PCM), a genome-scale metabolic model of an organism or community that the file does not name. It holds 36 reactions and 4 genes.

- UDP-alpha-D-galactose [chloroplast] + [GL0201] DG(16:0/16:0) [chloroplastMembrane] -> Uridine diphosphate [chloroplast] + H+, proton [chloroplast] + [GL0501] MGDG(16:0/16:0) [chloroplastMembrane]. monogalactosyldiacylglycerol synthase (EC 2.4.1.46), no gene assigned. KEGG R02691.
- O2, oxygen [chloroplast] + 2 H+, proton [chloroplast] + 2 Reduced ferredoxin [chloroplast] + [GL0501] MGDG(16:0/16:0) [chloroplastMembrane] -> 2 H2O, water [chloroplast] + 2 Oxidized ferredoxin [chloroplast] + [GL0501] MGDG(16:0/16:1(7Z)) [chloroplastMembrane]. palmitoyl-(glycerolipid) 7-desaturase (EC 1.14.19.42), encoded by ATBur_0_3G25030.
- O2, oxygen [chloroplast] + 2 H+, proton [chloroplast] + 2 Reduced ferredoxin [chloroplast] + [GL0501] MGDG(16:0/16:1(7Z)) [chloroplastMembrane] -> 2 H2O, water [chloroplast] + 2 Oxidized ferredoxin [chloroplast] + [GL0501] MGDG(16:1(7Z)/16:1(7Z)) [chloroplastMembrane]. palmitoyl-(glycerolipid) 7-desaturase (EC 1.14.19.42), encoded by ATBur_0_3G25030.
- O2, oxygen [chloroplast] + 2 H+, proton [chloroplast] + 2 Reduced ferredoxin [chloroplast] + [GL0501] MGDG(16:1(7Z)/16:1(7Z)) [chloroplastMembrane] -> 2 H2O, water [chloroplast] + 2 Oxidized ferredoxin [chloroplast] + [GL0501] MGDG(16:1(7Z)/16:2(7Z,10Z)) [chloroplastMembrane]. omega-6 fatty acid desaturase, chloroplastic (EC 1.14.19.23), encoded by ATBur_0_4G38080.
- O2, oxygen [chloroplast] + 2 H+, proton [chloroplast] + 2 Reduced ferredoxin [chloroplast] + [GL0501] MGDG(16:1(7Z)/16:2(7Z,10Z)) [chloroplastMembrane] -> 2 H2O, water [chloroplast] + 2 Oxidized ferredoxin [chloroplast] + [GL0501] MGDG(16:2(7Z,10Z)/16:2(7Z,10Z)) [chloroplastMembrane]. omega-6 fatty acid desaturase, chloroplastic (EC 1.14.19.23), encoded by ATBur_0_4G38080.
- O2, oxygen [chloroplast] + 2 H+, proton [chloroplast] + 2 Reduced ferredoxin [chloroplast] + [GL0501] MGDG(16:2(7Z,10Z)/16:2(7Z,10Z)) [chloroplastMembrane] -> 2 H2O, water [chloroplast] + 2 Oxidized ferredoxin [chloroplast] + [GL0501] MGDG(16:2(7Z,10Z)/16:3(7Z,10Z,13Z)) [chloroplastMembrane]. sn-2 acyl-lipid omega-3 desaturase, chloroplastic (EC 1.14.19.35), encoded by ATBur_0_3G20070.
- UDP-alpha-D-galactose [chloroplast] + [GL0501] MGDG(16:2(7Z,10Z)/16:3(7Z,10Z,13Z)) [chloroplastMembrane] -> Uridine diphosphate [chloroplast] + H+, proton [chloroplast] + [GL0501] DGDG(16:2(7Z,10Z)/16:3(7Z,10Z,13Z)) [chloroplastMembrane]. digalactosyldiacylglycerol synthase (EC 2.4.1.241), no gene assigned. KEGG R04469.
- O2, oxygen [chloroplast] + 2 H+, proton [chloroplast] + 2 Reduced ferredoxin [chloroplast] + [GL0501] MGDG(18:1(9Z)/16:0), prokaryotic [chloroplastMembrane] -> 2 H2O, water [chloroplast] + 2 Oxidized ferredoxin [chloroplast] + [GL0501] MGDG(18:1(9Z)/16:1(7Z)), prokaryotic [chloroplastMembrane]. palmitoyl-(glycerolipid) 7-desaturase (EC 1.14.19.42), encoded by ATBur_0_3G25030.
- O2, oxygen [chloroplast] + 2 H+, proton [chloroplast] + 2 Reduced ferredoxin [chloroplast] + [GL0501] MGDG(18:1(9Z)/16:1(7Z)), prokaryotic [chloroplastMembrane] -> 2 H2O, water [chloroplast] + 2 Oxidized ferredoxin [chloroplast] + [GL0501] MGDG(18:2(9Z,12Z)/16:1(7Z)), prokaryotic [chloroplastMembrane]. omega-6 fatty acid desaturase, chloroplastic (EC 1.14.19.23), encoded by ATBur_0_4G38080.
- O2, oxygen [chloroplast] + 2 H+, proton [chloroplast] + 2 Reduced ferredoxin [chloroplast] + [GL0501] MGDG(18:2(9Z,12Z)/16:1(7Z)), prokaryotic [chloroplastMembrane] -> 2 H2O, water [chloroplast] + 2 Oxidized ferredoxin [chloroplast] + [GL0501] MGDG(18:2(9Z,12Z)/16:2(7Z,10Z)), prokaryotic [chloroplastMembrane]. omega-6 fatty acid desaturase, chloroplastic (EC 1.14.19.23), encoded by ATBur_0_4G38080.
- O2, oxygen [chloroplast] + 2 H+, proton [chloroplast] + 2 Reduced ferredoxin [chloroplast] + [GL0501] MGDG(18:2(9Z,12Z)/16:2(7Z,10Z)), prokaryotic [chloroplastMembrane] -> 2 H2O, water [chloroplast] + 2 Oxidized ferredoxin [chloroplast] + [GL0501] MGDG(18:2(9Z,12Z)/16:3(7Z,10Z,13Z)), prokaryotic [chloroplastMembrane]. sn-2 acyl-lipid omega-3 desaturase, chloroplastic (EC 1.14.19.35), encoded by ATBur_0_3G20070.
- O2, oxygen [chloroplast] + 2 H+, proton [chloroplast] + 2 Reduced ferredoxin [chloroplast] + [GL0501] MGDG(18:2(9Z,12Z)/16:3(7Z,10Z,13Z)), prokaryotic [chloroplastMembrane] -> 2 H2O, water [chloroplast] + 2 Oxidized ferredoxin [chloroplast] + [GL0501] MGDG(18:3(9Z,12Z,15Z)/16:3(7Z,10Z,13Z)), prokaryotic [chloroplastMembrane]. sn-2 acyl-lipid omega-3 desaturase, chloroplastic (EC 1.14.19.35), encoded by ATBur_0_3G20070.
- O2, oxygen [chloroplast] + 2 H+, proton [chloroplast] + 2 Reduced ferredoxin [chloroplast] + [GL0501] MGDG(18:2(9Z,12Z)/16:3(7Z,10Z,13Z)), prokaryotic [chloroplastMembrane] -> 2 H2O, water [chloroplast] + 2 Oxidized ferredoxin [chloroplast] + [GL0501] MGDG(18:3(9Z,12Z,15Z)/16:3(7Z,10Z,13Z)), prokaryotic [chloroplastMembrane]. sn-2 acyl-lipid omega-3 desaturase, chloroplastic (EC 1.14.19.35), encoded by ATBur_0_5G14420.
- O2, oxygen [chloroplast] + 2 H+, proton [chloroplast] + 2 Reduced ferredoxin [chloroplast] + [GL0501] MGDG(18:2(9Z,12Z)/16:2(7Z,10Z)), prokaryotic [chloroplastMembrane] -> 2 H2O, water [chloroplast] + 2 Oxidized ferredoxin [chloroplast] + [GL0501] MGDG(18:2(9Z,12Z)/16:3(7Z,10Z,13Z)), prokaryotic [chloroplastMembrane]. sn-2 acyl-lipid omega-3 desaturase, chloroplastic (EC 1.14.19.35), encoded by ATBur_0_5G14420.
- O2, oxygen [chloroplast] + 2 H+, proton [chloroplast] + 2 Reduced ferredoxin [chloroplast] + [GL0501] MGDG(18:2(9Z,12Z)/16:2(7Z,10Z)), prokaryotic [chloroplastMembrane] -> 2 H2O, water [chloroplast] + 2 Oxidized ferredoxin [chloroplast] + [GL0501] MGDG(18:3(9Z,12Z,15Z)/16:2(7Z,10Z)), prokaryotic [chloroplastMembrane]. sn-2 acyl-lipid omega-3 desaturase, chloroplastic (EC 1.14.19.35), encoded by ATBur_0_3G20070.
- O2, oxygen [chloroplast] + 2 H+, proton [chloroplast] + 2 Reduced ferredoxin [chloroplast] + [GL0501] MGDG(18:3(9Z,12Z,15Z)/16:2(7Z,10Z)), prokaryotic [chloroplastMembrane] -> 2 H2O, water [chloroplast] + 2 Oxidized ferredoxin [chloroplast] + [GL0501] MGDG(18:3(9Z,12Z,15Z)/16:3(7Z,10Z,13Z)), prokaryotic [chloroplastMembrane]. sn-2 acyl-lipid omega-3 desaturase, chloroplastic (EC 1.14.19.35), encoded by ATBur_0_3G20070.
- O2, oxygen [chloroplast] + 2 H+, proton [chloroplast] + 2 Reduced ferredoxin [chloroplast] + [GL0501] MGDG(18:3(9Z,12Z,15Z)/16:2(7Z,10Z)), prokaryotic [chloroplastMembrane] -> 2 H2O, water [chloroplast] + 2 Oxidized ferredoxin [chloroplast] + [GL0501] MGDG(18:3(9Z,12Z,15Z)/16:3(7Z,10Z,13Z)), prokaryotic [chloroplastMembrane]. sn-2 acyl-lipid omega-3 desaturase, chloroplastic (EC 1.14.19.35), encoded by ATBur_0_5G14420.
- O2, oxygen [chloroplast] + 2 H+, proton [chloroplast] + 2 Reduced ferredoxin [chloroplast] + [GL0501] MGDG(18:2(9Z,12Z)/16:2(7Z,10Z)), prokaryotic [chloroplastMembrane] -> 2 H2O, water [chloroplast] + 2 Oxidized ferredoxin [chloroplast] + [GL0501] MGDG(18:3(9Z,12Z,15Z)/16:2(7Z,10Z)), prokaryotic [chloroplastMembrane]. sn-2 acyl-lipid omega-3 desaturase, chloroplastic (EC 1.14.19.35), encoded by ATBur_0_5G14420.
- O2, oxygen [chloroplast] + 2 H+, proton [chloroplast] + 2 Reduced ferredoxin [chloroplast] + [GL0501] MGDG(18:1(9Z)/16:1(7Z)), prokaryotic [chloroplastMembrane] -> 2 H2O, water [chloroplast] + 2 Oxidized ferredoxin [chloroplast] + [GL0501] MGDG(18:1(9Z)/16:2(7Z,10Z)), prokaryotic [chloroplastMembrane]. omega-6 fatty acid desaturase, chloroplastic (EC 1.14.19.23), encoded by ATBur_0_4G38080.
- O2, oxygen [chloroplast] + 2 H+, proton [chloroplast] + 2 Reduced ferredoxin [chloroplast] + [GL0501] MGDG(18:1(9Z)/16:2(7Z,10Z)), prokaryotic [chloroplastMembrane] -> 2 H2O, water [chloroplast] + 2 Oxidized ferredoxin [chloroplast] + [GL0501] MGDG(18:2(9Z,12Z)/16:2(7Z,10Z)), prokaryotic [chloroplastMembrane]. omega-6 fatty acid desaturase, chloroplastic (EC 1.14.19.23), encoded by ATBur_0_4G38080.
- O2, oxygen [chloroplast] + 2 H+, proton [chloroplast] + 2 Reduced ferredoxin [chloroplast] + [GL0501] DGDG(18:1(9Z)/16:0), prokaryotic [chloroplastMembrane] -> 2 H2O, water [chloroplast] + 2 Oxidized ferredoxin [chloroplast] + [GL0501] DGDG(18:2(9Z,12Z)/16:0), prokaryotic [chloroplastMembrane]. omega-6 fatty acid desaturase, chloroplastic (EC 1.14.19.23), encoded by ATBur_0_4G38080.
- O2, oxygen [chloroplast] + 2 H+, proton [chloroplast] + 2 Reduced ferredoxin [chloroplast] + [GL0501] DGDG(18:2(9Z,12Z)/16:0), prokaryotic [chloroplastMembrane] -> 2 H2O, water [chloroplast] + 2 Oxidized ferredoxin [chloroplast] + [GL0501] DGDG(18:3(9Z,12Z,15Z)/16:0), prokaryotic [chloroplastMembrane]. sn-2 acyl-lipid omega-3 desaturase, chloroplastic (EC 1.14.19.35), encoded by ATBur_0_3G20070.
- O2, oxygen [chloroplast] + 2 H+, proton [chloroplast] + 2 Reduced ferredoxin [chloroplast] + [GL0501] DGDG(18:2(9Z,12Z)/16:0), prokaryotic [chloroplastMembrane] -> 2 H2O, water [chloroplast] + 2 Oxidized ferredoxin [chloroplast] + [GL0501] DGDG(18:3(9Z,12Z,15Z)/16:0), prokaryotic [chloroplastMembrane]. sn-2 acyl-lipid omega-3 desaturase, chloroplastic (EC 1.14.19.35), encoded by ATBur_0_5G14420.
- O2, oxygen [chloroplast] + 2 H+, proton [chloroplast] + 2 Reduced ferredoxin [chloroplast] + [GL0501] DGDG(18:1(9Z)/16:2(7Z,10Z)), prokaryotic [chloroplastMembrane] -> 2 H2O, water [chloroplast] + 2 Oxidized ferredoxin [chloroplast] + [GL0501] DGDG(18:2(9Z,12Z)/16:2(7Z,10Z)), prokaryotic [chloroplastMembrane]. omega-6 fatty acid desaturase, chloroplastic (EC 1.14.19.23), encoded by ATBur_0_4G38080.
- O2, oxygen [chloroplast] + 2 H+, proton [chloroplast] + 2 Reduced ferredoxin [chloroplast] + [GL0501] DGDG(18:2(9Z,12Z)/16:2(7Z,10Z)), prokaryotic [chloroplastMembrane] -> 2 H2O, water [chloroplast] + 2 Oxidized ferredoxin [chloroplast] + [GL0501] DGDG(18:3(9Z,12Z,15Z)/16:2(7Z,10Z)), prokaryotic [chloroplastMembrane]. sn-2 acyl-lipid omega-3 desaturase, chloroplastic (EC 1.14.19.35), encoded by ATBur_0_3G20070.
- O2, oxygen [chloroplast] + 2 H+, proton [chloroplast] + 2 Reduced ferredoxin [chloroplast] + [GL0501] DGDG(18:2(9Z,12Z)/16:2(7Z,10Z)), prokaryotic [chloroplastMembrane] -> 2 H2O, water [chloroplast] + 2 Oxidized ferredoxin [chloroplast] + [GL0501] DGDG(18:3(9Z,12Z,15Z)/16:2(7Z,10Z)), prokaryotic [chloroplastMembrane]. sn-2 acyl-lipid omega-3 desaturase, chloroplastic (EC 1.14.19.35), encoded by ATBur_0_5G14420.
- O2, oxygen [chloroplast] + 2 H+, proton [chloroplast] + 2 Reduced ferredoxin [chloroplast] + [GL0501] MGDG(16:0/16:1(7Z)) [chloroplastMembrane] -> 2 H2O, water [chloroplast] + 2 Oxidized ferredoxin [chloroplast] + [GL0501] MGDG(16:0/16:2(7Z,10Z)) [chloroplastMembrane]. omega-6 fatty acid desaturase, chloroplastic (EC 1.14.19.23), encoded by ATBur_0_4G38080.
- O2, oxygen [chloroplast] + 2 H+, proton [chloroplast] + 2 Reduced ferredoxin [chloroplast] + [GL0501] MGDG(16:0/16:2(7Z,10Z)) [chloroplastMembrane] -> 2 H2O, water [chloroplast] + 2 Oxidized ferredoxin [chloroplast] + [GL0501] MGDG(16:0/16:3(7Z,10Z,13Z)) [chloroplastMembrane]. sn-2 acyl-lipid omega-3 desaturase, chloroplastic (EC 1.14.19.35), encoded by ATBur_0_3G20070.
- O2, oxygen [chloroplast] + 2 H+, proton [chloroplast] + 2 Reduced ferredoxin [chloroplast] + [GL0501] MGDG(16:0/16:2(7Z,10Z)) [chloroplastMembrane] -> 2 H2O, water [chloroplast] + 2 Oxidized ferredoxin [chloroplast] + [GL0501] MGDG(16:0/16:3(7Z,10Z,13Z)) [chloroplastMembrane]. sn-2 acyl-lipid omega-3 desaturase, chloroplastic (EC 1.14.19.35), encoded by ATBur_0_5G14420.
- O2, oxygen [chloroplast] + 2 H+, proton [chloroplast] + 2 Reduced ferredoxin [chloroplast] + [GL0501] DGDG(16:1(7Z)/16:1(7Z)) [chloroplastMembrane] -> 2 H2O, water [chloroplast] + 2 Oxidized ferredoxin [chloroplast] + [GL0501] DGDG(16:1(7Z)_16:2(7Z,10Z)) [chloroplastMembrane]. omega-6 fatty acid desaturase, chloroplastic (EC 1.14.19.23), encoded by ATBur_0_4G38080.
- O2, oxygen [chloroplast] + 2 H+, proton [chloroplast] + 2 Reduced ferredoxin [chloroplast] + [GL0501] DGDG(16:1(7Z)_16:2(7Z,10Z)) [chloroplastMembrane] -> 2 H2O, water [chloroplast] + 2 Oxidized ferredoxin [chloroplast] + [GL0501] DGDG(16:2(7Z,10Z)/16:2(7Z,10Z)) [chloroplastMembrane]. omega-6 fatty acid desaturase, chloroplastic (EC 1.14.19.23), encoded by ATBur_0_4G38080.
- O2, oxygen [chloroplast] + 2 H+, proton [chloroplast] + 2 Reduced ferredoxin [chloroplast] + [GL0501] DGDG(16:2(7Z,10Z)/16:2(7Z,10Z)) [chloroplastMembrane] -> 2 H2O, water [chloroplast] + 2 Oxidized ferredoxin [chloroplast] + [GL0501] DGDG(16:2(7Z,10Z)/16:3(7Z,10Z,13Z)) [chloroplastMembrane]. sn-2 acyl-lipid omega-3 desaturase, chloroplastic (EC 1.14.19.35), encoded by ATBur_0_3G20070.
- O2, oxygen [chloroplast] + 2 H+, proton [chloroplast] + 2 Reduced ferredoxin [chloroplast] + [GL0501] DGDG(16:2(7Z,10Z)/16:2(7Z,10Z)) [chloroplastMembrane] -> 2 H2O, water [chloroplast] + 2 Oxidized ferredoxin [chloroplast] + [GL0501] DGDG(16:2(7Z,10Z)/16:3(7Z,10Z,13Z)) [chloroplastMembrane]. sn-2 acyl-lipid omega-3 desaturase, chloroplastic (EC 1.14.19.35), encoded by ATBur_0_5G14420.
- O2, oxygen [chloroplast] + 2 H+, proton [chloroplast] + 2 Reduced ferredoxin [chloroplast] + [GL0501] DGDG(18:2(9Z,12Z)/16:3(7Z,10Z,13Z)), prokaryotic [chloroplastMembrane] -> 2 H2O, water [chloroplast] + 2 Oxidized ferredoxin [chloroplast] + [GL0501] DGDG(18:3(9Z,12Z,15Z)/16:3(7Z,10Z,13Z)), prokaryotic [chloroplastMembrane]. sn-2 acyl-lipid omega-3 desaturase, chloroplastic (EC 1.14.19.35), encoded by ATBur_0_3G20070.
- O2, oxygen [chloroplast] + 2 H+, proton [chloroplast] + 2 Reduced ferredoxin [chloroplast] + [GL0501] DGDG(18:2(9Z,12Z)/16:3(7Z,10Z,13Z)), prokaryotic [chloroplastMembrane] -> 2 H2O, water [chloroplast] + 2 Oxidized ferredoxin [chloroplast] + [GL0501] DGDG(18:3(9Z,12Z,15Z)/16:3(7Z,10Z,13Z)), prokaryotic [chloroplastMembrane]. sn-2 acyl-lipid omega-3 desaturase, chloroplastic (EC 1.14.19.35), encoded by ATBur_0_5G14420.
- O2, oxygen [chloroplast] + 2 H+, proton [chloroplast] + 2 Reduced ferredoxin [chloroplast] + [GL0501] MGDG(16:2(7Z,10Z)/16:2(7Z,10Z)) [chloroplastMembrane] -> 2 H2O, water [chloroplast] + 2 Oxidized ferredoxin [chloroplast] + [GL0501] MGDG(16:2(7Z,10Z)/16:3(7Z,10Z,13Z)) [chloroplastMembrane]. sn-2 acyl-lipid omega-3 desaturase, chloroplastic (EC 1.14.19.35), encoded by ATBur_0_5G14420.

Genes: ATBur_0_3G25030, ATBur_0_4G38080, ATBur_0_3G20070, ATBur_0_5G14420